AGORA2 Staphylococcus aureus subsp aureus Mu3: CoA synthesis
Organism: Staphylococcus aureus subsp aureus Mu3
11 reactions and 10 genes.

1. acyl-carrier protein synthase (ACPS1), EC 2.7.8.7
   apoprotein + CoA -> acyl carrier protein + H+ + adenosine 3,5-bismonophosphate(4-)  (cytosol)
   Genes: SAHV_RS11200

2. 3-methyl-2-oxobutanoate hydroxymethyltransferase (MOHMT), EC 2.1.2.11
   3-methyl-2-oxobutanoate + H2O + 5,10-Methylenetetrahydrofolate -> 2-Dehydropantoate + 5,6,7,8-Tetrahydrofolate  (cytosol)
   Genes: 418127.6.2649.peg

3. 2-dehydropantoate 2-reductase (DPR), EC 1.1.1.169
   2-Dehydropantoate + H+ + NADPH -> NADP+ + (R)-Pantoate  (cytosol)
   Genes: 418127.6.2492.peg or 418127.6.2650.peg

4. pantothenate synthase (PANTS), EC 6.3.2.1
   beta-alanine + ATP + (R)-Pantoate -> AMP + H+ + (R)-Pantothenate + Diphosphate  (cytosol)
   Genes: 418127.6.2648.peg

5. Pantothenate Kinase (PNTK), EC 2.7.1.33
   ATP + (R)-Pantothenate -> D-4-Phosphopantothenate + ADP + H+  (cytosol)
   Genes: 418127.6.2172_8.peg

6. Phosphopantothenate-Cysteine Ligase (PPNCL3), EC 6.3.2.-, 6.3.2.5
   D-4-Phosphopantothenate + ATP + L-cysteine -> N-((R)-4-Phosphopantothenoyl)-L-cysteine + AMP + H+ + Diphosphate  (cytosol)
   Genes: SAHV_RS06395

7. Phosphopantothenoylcysteine Decarboxylase (PPCDC), EC 4.1.1.36
   N-((R)-4-Phosphopantothenoyl)-L-cysteine + H+ -> CO2 + Pantetheine 4-phosphate  (cytosol)
   Genes: 418127.6.1225.peg

8. Phosphopantetheine Adenylyltransferase (Ec 2.7.7.3) (PTPAT)
   ATP + H+ + Pantetheine 4-phosphate -> Dephospho-CoA + Diphosphate  (cytosol)
   Genes: 418127.6.1134_15.peg

9. Dephospho Coenzyme A Kinase (DPCOAK), EC 2.7.1.24
   ATP + Dephospho-CoA -> ADP + CoA + H+  (cytosol)
   Genes: 418127.6.1720_12.peg

10. ATP:Pantothenate 4-Phosphotransferase (r0578), EC 2.7.1.33
   ATP + pantetheine <-> ADP + H+ + Pantetheine 4-phosphate  (cytosol)
   Genes: 418127.6.2172_8.peg

11. (R)-4-Phosphopantothenate:L-Cysteine Ligase Ec:6.3.2.5 (r0671)
   D-4-Phosphopantothenate + CTP + L-cysteine -> N-((R)-4-Phosphopantothenoyl)-L-cysteine + CMP + H+ + Diphosphate  (cytosol)
   Genes: 418127.6.1225.peg